851.301 (emmamglass/PATHGENN): Pyrimidine metabolism
Organism: Fusobacterium nucleatum
30 reactions and 33 genes.
The model file names no subsystems; reactions are grouped by the subsystem or pathway that their identifiers have in BiGG, VMH, KEGG or MetaCyc, so a group may be only a fragment of its pathway.
The model names genes by KEGG entries, such as fhw:RN87_00530. These are probably homologs, not this organism's own genes.

1. Dcmp Aminohydrolase (rxn31917_c), EC 3.5.4.12
   dCMP + H2O + H+ <=> dUMP + NH3  (cytosol)
   Genes: fhw:RN87_00530

2. 5,10-Methylenetetrahydrofolate:dUMP C-methyltransferase (rxn32556_c), EC 2.1.1.45
   5-10-Methylenetetrahydrofolate + dUMP => dTMP + Dihydrofolate  (cytosol)
   Genes: fhw:RN87_10965

3. Thymidylate Kinase (rxn33672_c), EC 2.7.4.12, 2.7.4.13, 2.7.4.9
   ATP + H+ + dTMP <=> dTDP + ADP  (cytosol)
   Genes: fnu:FN1323

4. Atp:Dtdp Phosphotransferase (rxn01512_c), EC 2.7.4.6
   ATP + dTDP <=> TTP + ADP  (cytosol)

5. 5'-nucleotidase (dTMP) (rxn29955_c), EC 3.1.3.35, 3.1.3.5
   H2O + dTMP => Thymidine + Phosphate  (cytosol)
   Genes: ful:C4N20_01965

6. ATP:dUMP phosphotransferase (rxn30447_c), EC 2.7.4.4, 2.7.4.9
   ATP + H+ + dUMP <=> ADP + dUDP  (cytosol)
   Genes: fnu:FN1323

7. 2'-Deoxyuridine 5'-diphosphate:oxidized-thioredoxin (rxn30431_c), EC 1.17.4.1
   UDP + trdrd <=> dUDP + H2O + trdox  (cytosol)
   Genes: fnt:HMPREF0405_00005 or fhw:RN87_02825 or psor:RSJ16_14285

8. Thioredoxin Reductase (Nadph) (rxn32758_c), EC 1.6.4.5, 1.8.1.9
   NADPH + H+ + trdox <=> NADP + trdrd  (cytosol)
   Genes: fhw:RN87_01410 or elm:ELI_0642 or fhw:RN87_08630 or mauu:NCTC10437_03774

9. 2'-Deoxycytidine diphosphate:oxidized-thioredoxin 2'-oxidoreductase (rxn30430_c), EC 1.17.4.1
   CDP + trdrd <=> H2O + dCDP + trdox  (cytosol)
   Genes: fnt:HMPREF0405_00005 or fhw:RN87_02825 or psor:RSJ16_14285

10. Cytidylate Kinase (rxn28376_c), EC 2.7.4.14, 2.7.4.25
   ATP + H+ + dCMP <=> dCDP + ADP  (cytosol)
   Genes: fhw:RN87_00575

11. 5'-Nucleotidase (Dump) (rxn29956_c), EC 3.1.3.5
   H2O + dUMP => Phosphate + Deoxyuridine  (cytosol)
   Genes: ful:C4N20_01965

12. deoxyuridine:orthophosphate 2-deoxy-D-ribosyltransferase (rxn01799_c), EC 2.4.2.1, 2.4.2.23, 2.4.2.3
   Deoxyuridine + Phosphate <=> Uracil + deoxyribose-1-phosphate  (cytosol)
   Genes: apv:Apar_0977 or fhw:RN87_05250

13. UMP diphosphorylase (rxn29942_c), EC 2.4.2.9
   Uracil + PRPP => PPi + H+ + UMP  (cytosol)
   Genes: fhw:RN87_05140 or fnc:HMPREF0946_00039

14. Ump Kinase (rxn32095_c), EC 2.7.4.14, 2.7.4.22, 2.7.4.4
   ATP + H+ + UMP <=> ADP + UDP  (cytosol)
   Genes: fhw:RN87_00575 or fnu:FN1622

15. Cytidylate Kinase (rxn27766_c), EC 2.7.4.14, 2.7.4.25
   ATP + CMP + H+ <=> CDP + ADP  (cytosol)
   Genes: fhw:RN87_00575

16. Beta-ureidopropionase (rxn33392_c), EC 3.5.1.6
   3-Ureidopropanoate + H2O + 2 H+ => beta-Alanine + CO2 + NH3  (cytosol)
   Genes: rbn:RBXJA2T_00395

17. 3-Ureidoisobutyrate amidohydrolase (rxn15490_c), EC 3.5.1.6
   3-Ureidoisobutyrate + H2O + 2 H+ => L-3-Amino-isobutyrate + CO2 + NH3  (cytosol)
   Genes: rbn:RBXJA2T_00395

18. ODCase (rxn38244_c), EC 4.1.1.23
   Orotidylic acid + H+ => CO2 + UMP  (cytosol)
   Genes: fnt:HMPREF0405_01858

19. Dutp Pyrophosphatase (rxn32257_c), EC 3.6.1.19, 3.6.1.23
   dUTP + H2O => PPi + 2 H+ + dUMP  (cytosol)
   Genes: ntr:B0W44_04475 or cst:CLOST_0588 or fnc:HMPREF0946_00489

20. 3-Hydroxypropionate:Nadp+ Oxidoreductase (rxn16149_c), EC 1.1.1.-, 1.1.1.298
   Hydracrylic acid + NADP <=> 3-Oxopropanoate + NADPH + H+  (cytosol)
   Genes: fnc:HMPREF0946_01054 or amyt:AMYT_0392

21. CTP synthase (rxn33242_c), EC 6.3.4.2
   H2O + ATP + L-Glutamine + UTP => ADP + Phosphate + L-Glutamate + CTP + 2 H+  (cytosol)
   Genes: hhm:BN341_18130

22. Utp:Ammonia Ligase (Adp-Forming) (rxn32058_c), EC 6.3.4.2
   ATP + NH3 + UTP => ADP + Phosphate + CTP + 2 H+  (cytosol)
   Genes: hhm:BN341_18130

23. CARBPSYN-RXN (rxn38060_c), EC 6.3.5.5
   H2O + 2 ATP + L-Glutamine + H2CO3 => Carbamoylphosphate + 2 ADP + Phosphate + L-Glutamate + 2 H+  (cytosol)
   Genes: fhw:RN87_05155 or fpei:C4N17_05590

24. ASPCARBTRANS-RXN (rxn35448_c), EC 2.1.3.2
   L-Aspartate + Carbamoylphosphate => Phosphate + H+ + N-Carbamoyl-L-aspartate  (cytosol)
   Genes: fnc:HMPREF0946_01965

25. Dihydroorotase (rxn35449_c), EC 3.5.2.3
   N-Carbamoyl-L-aspartate + H+ <=> H2O + S-Dihydroorotate  (cytosol)
   Genes: fpd:CTM68_01210

26. (S)-Dihydroorotate:Nad+ Oxidoreductase (rxn01361_c), EC 1.3.1.14, 1.3.3.2
   S-Dihydroorotate + NAD <=> Orotate + NADH + H+  (cytosol)
   Genes: oih:OB1493 or fne:FSDG_01795

27. OPRT (rxn38243_c), EC 2.4.2.10
   PPi + H+ + Orotidylic acid <=> PRPP + Orotate  (cytosol)
   Genes: fhw:RN87_05205

28. 5'-Nucleotidase (Dcmp) (rxn29952_c), EC 3.1.3.-, 3.1.3.5
   H2O + dCMP => Deoxycytidine + Phosphate  (cytosol)
   Genes: ful:C4N20_01965

29. 5-Methylcytosine aminohydrolase (rxn01025_c), EC 3.5.4.1
   5-Methylcytosine + H2O + H+ <=> Thymine + NH3  (cytosol)
   Genes: loki:Lokiarch_40350

30. Cytosine aminohydrolase (rxn00717_c), EC 3.5.4.1
   Cytosine + H2O + H+ => NH3 + Uracil  (cytosol)
   Genes: loki:Lokiarch_40350

Genes: fhw:RN87_00530, fhw:RN87_01410, elm:ELI_0642, fhw:RN87_08630, mauu:NCTC10437_03774, fhw:RN87_00575, fnu:FN1622, rbn:RBXJA2T_00395, oih:OB1493, fne:FSDG_01795, fnt:HMPREF0405_01858, fnt:HMPREF0405_00005, fhw:RN87_02825, psor:RSJ16_14285, ntr:B0W44_04475, cst:CLOST_0588, fnc:HMPREF0946_00489, fhw:RN87_10965, apv:Apar_0977, fhw:RN87_05250, fnc:HMPREF0946_01054, amyt:AMYT_0392, fnu:FN1323, hhm:BN341_18130, fhw:RN87_05140, fnc:HMPREF0946_00039, fpd:CTM68_01210, fhw:RN87_05155, fpei:C4N17_05590, fhw:RN87_05205, ful:C4N20_01965, fnc:HMPREF0946_01965, loki:Lokiarch_40350